One subsystem of Path2Models BMID000000141183, a genome-scale metabolic model of Francisella sp. (strain TX077308): 27 reactions and 53 genes.
The model assigns no subsystems; reactions are grouped by the KEGG pathway of their KEGG reaction, so a group may be only a fragment of its pathway. Arrows are two-way because the pipeline did not curate directions.

1. 5-phosphoribosylamine:diphosphate phospho-alpha-D-ribosyltransferase (glutamate-amidating), EC 2.4.2.14
   H2O + L-glutamine zwitterion + 5-phosphoribosyl diphosphate <=> diphosphate(3-) + 5-phosphonato-D-ribosylaminium(1-) + L-glutamate  (intracellular)
   Genes: F7308_0505 or MetaCyc_GHZ6_516_MONOMER

2. hydrogen-carbonate:L-glutamine amido-ligase (ADP-forming, carbamate-phosphorylating), EC 6.3.5.5
   H2O + 2 ATP + L-glutamine zwitterion + bicarbonate <=> 2 H(+) + carbamoyl phosphate(2-) + 2 ADP + L-glutamate + phosphate  (intracellular)
   Genes: F7308_0021 or F7308_0022 or F7308_0962 or MetaCyc_GHZ6_21_MONOMER or MetaCyc_GHZ6_22_MONOMER

3. carbamoyl-phosphate:L-aspartate carbamoyltransferase, EC 2.1.3.2
   H(+) + N-carbamoyl-L-aspartate(2-) + phosphate <=> carbamoyl phosphate(2-) + L-aspartate(1-)  (intracellular)
   Genes: F7308_0020 or MetaCyc_GHZ6_20_MONOMER

4. IMP:L-aspartate ligase (GDP-forming), EC 6.3.4.4
   H(+) + IMP(2-) + L-aspartate(1-) + GTP <=> 2 H(+) + GDP(2-) + N(6)-(1,2-dicarboxylatoethyl)-AMP(4-) + phosphate  (intracellular)
   Genes: F7308_0171 or MetaCyc_GHZ6_172_MONOMER

5. N6-(1,2-dicarboxyethyl)AMP AMP-lyase (fumarate-forming), EC 4.3.2.2
   AMP + fumarate(2-) <=> N(6)-(1,2-dicarboxylatoethyl)-AMP(4-)  (intracellular)
   Genes: F7308_0511 or MetaCyc_GHZ6_522_MONOMER

6. N-Acetyl-L-aspartate amidohydrolase, EC 3.5.1.15
   H2O + N-acetyl-L-aspartate(2-) <=> acetate + L-aspartate(1-)  (intracellular)
   Genes: F7308_1921 or MetaCyc_GHZ6_1376_MONOMER or MetaCyc_GHZ6_1964_MONOMER

7. L-aspartate 4-carboxy-lyase (L-alanine-forming), EC 4.1.1.12
   H(+) + L-aspartate(1-) <=> CO(2) + L-alanine zwitterion  (intracellular)
   Genes: F7308_0370 or MetaCyc_GHZ6_373_MONOMER

8. L-glutamate 1-carboxy-lyase (4-aminobutanoate-forming), EC 4.1.1.15, 4.1.1.19
   H(+) + L-glutamate <=> CO(2) + 4-aminobutanoate  (intracellular)
   Genes: F7308_0504 or MetaCyc_GHZ6_515_MONOMER

9. 4-aminobutanoate:2-oxoglutarate aminotransferase, EC 2.6.1.19
   4-oxobutanoate + L-glutamate <=> 4-aminobutanoate + 2-oxoglutarate  (intracellular)
   Genes: MetaCyc_GHZ6_267_MONOMER

10. L-Aspartate:2-oxoglutarate aminotransferase, EC 2.6.1.1
   oxaloacetate + L-glutamate <=> 2-oxoglutarate + L-aspartate(1-)  (intracellular)
   Genes: F7308_0424 or F7308_1226 or F7308_1871 or MetaCyc_GHZ6_428_MONOMER or MetaCyc_GHZ6_608_MONOMER or MetaCyc_GHZ6_962_MONOMER or MetaCyc_GHZ6_1260_MONOMER or MetaCyc_GHZ6_1914_MONOMER

11. L-Glutamate:NADP+ oxidoreductase (deaminating), EC 1.4.1.13, 1.4.1.2, 1.4.1.3, 1.4.1.4
   H2O + NADP(+) + L-glutamate <=> H(+) + NH4(+) + 2-oxoglutarate + NADPH  (intracellular)
   Genes: F7308_0706 or F7308_0424 or F7308_1226 or F7308_1871 or MetaCyc_GHZ6_723_MONOMER

12. L-glutamate:NAD+ oxidoreductase (deaminating), EC 1.4.1.2, 1.4.1.3, 1.4.1.4
   H2O + NAD(+) + L-glutamate <=> H(+) + NADH(2-) + NH4(+) + 2-oxoglutarate  (intracellular)
   Genes: F7308_0706 or F7308_0424 or F7308_1226 or F7308_1871

13. L-glutamate:NAD+ oxidoreductase (transaminating), EC 1.4.1.14
   H(+) + NADH(2-) + 2-oxoglutarate + L-glutamine zwitterion <=> NAD(+) + 2 L-glutamate  (intracellular)
   Genes: F7308_0424 or F7308_0706 or F7308_1226 or F7308_1871

14. L-Glutamate:ammonia ligase (ADP-forming), EC 6.3.1.2
   H(+) + L-glutamine zwitterion + ADP + phosphate <=> NH4(+) + ATP + L-glutamate  (intracellular)
   Genes: F7308_0166 or F7308_0165 or MetaCyc_GHZ6_167_MONOMER

15. L-Glutamine amidohydrolase, EC 1.4.1.13, 1.4.7.1, 3.5.1.2, 3.5.1.38, 4.3.3.6, 6.3.5.4, 6.3.5.5
   H2O + L-glutamine zwitterion <=> NH4(+) + L-glutamate  (intracellular)
   Genes: F7308_0165 or F7308_0166 or MetaCyc_GHZ6_21_MONOMER or MetaCyc_GHZ6_22_MONOMER or MetaCyc_GHZ6_166_MONOMER or MetaCyc_GHZ6_984_MONOMER

16. (S)-1-pyrroline-5-carboxylate:NAD+ oxidoreductase, EC 1.5.1.-, 1.5.1.12
   2 H2O + (S)-1-pyrroline-5-carboxylate + NAD(+) <=> H(+) + NADH(2-) + L-glutamate  (intracellular)
   Genes: F7308_1242

17. (S)-1-pyrroline-5-carboxylate:NADP+ oxidoreductase, EC 1.5.1.12
   2 H2O + (S)-1-pyrroline-5-carboxylate + NADP(+) <=> H(+) + NADPH + L-glutamate  (intracellular)
   Genes: F7308_1242 or MetaCyc_GHZ6_1276_MONOMER

18. L-glutamine:D-fructose-6-phosphate isomerase (deaminating), EC 2.6.1.16
   L-glutamine zwitterion + beta-D-fructofuranose 6-phosphate(2-) <=> 2-ammonio-2-deoxy-D-glucopyranose 6-phosphate(1-) + L-glutamate  (intracellular)
   Genes: F7308_1202 or F7308_1861 or MetaCyc_GHZ6_1899_MONOMER

19. L-aspartate:L-glutamine amido-ligase (AMP-forming), EC 6.3.5.4
   H2O + ATP + L-glutamine zwitterion + L-aspartate(1-) <=> H(+) + diphosphate(3-) + AMP + L-asparagine zwitterion + L-glutamate  (intracellular)
   Genes: F7308_1123 or F7308_1592 or F7308_1753

20. L-Asparagine amidohydrolase, EC 3.5.1.1, 3.5.1.38, 3.5.5.4
   NH4(+) + L-aspartate(1-) <=> L-asparagine zwitterion + H2O  (intracellular)
   Genes: F7308_1123 or F7308_1592 or F7308_1753 or MetaCyc_GHZ6_1152_MONOMER or MetaCyc_GHZ6_1626_MONOMER

21. L-aspartate:ammonia ligase (AMP-forming), EC 6.3.1.1, 6.3.5.4
   H(+) + diphosphate(3-) + AMP + L-asparagine zwitterion <=> NH4(+) + ATP + L-aspartate(1-)  (intracellular)
   Genes: F7308_1123 or F7308_1592 or F7308_1753

22. L-Aspartic acid:oxygen oxidoreductase (deaminating), EC 1.4.3.15, 1.4.3.16, 1.4.3.2
   H2O + dioxygen + L-aspartate(1-) <=> NH4(+) + hydrogen peroxide + oxaloacetate  (intracellular)
   Genes: F7308_1482

23. L-Citrulline:L-aspartate ligase (AMP-forming), EC 6.3.4.5
   H(+) + diphosphate(3-) + AMP + (N(omega)-L-arginino)succinate(1-) <=> L-citrulline zwitterion + ATP + L-aspartate(1-)  (intracellular)
   Genes: F7308_0268 or MetaCyc_GHZ6_270_MONOMER

24. L-Glutamate:NADP+ oxidoreductase (transaminating), EC 1.4.1.13
   H(+) + 2-oxoglutarate + L-glutamine zwitterion + NADPH <=> NADP(+) + 2 L-glutamate  (intracellular)
   Genes: F7308_0424 or F7308_0706 or F7308_1226 or F7308_1871

25. Succinate-semialdehyde:NADP+ oxidoreductase, EC 1.2.1.16, 1.2.1.79
   2 H(+) + succinate(2-) + NADPH <=> 4-oxobutanoate + H2O + NADP(+)  (intracellular)
   Genes: F7308_0117 or MetaCyc_GHZ6_117_MONOMER

26. Succinate-semialdehyde:NAD+ oxidoreductase, EC 1.2.1.16, 1.2.1.24
   2 H(+) + NADH(2-) + succinate(2-) <=> 4-oxobutanoate + H2O + NAD(+)  (intracellular)
   Genes: F7308_0117

27. 2-(Nomega-L-arginino)succinate arginine-lyase (fumarate-forming), EC 4.3.2.1
   L-argininium(1+) + fumarate(2-) <=> (N(omega)-L-arginino)succinate(1-)  (intracellular)
   Genes: F7308_0267 or MetaCyc_GHZ6_269_MONOMER

Genes: F7308_0505, MetaCyc_GHZ6_516_MONOMER, F7308_0511, MetaCyc_GHZ6_522_MONOMER, F7308_0171, MetaCyc_GHZ6_172_MONOMER, F7308_0021, F7308_0022, F7308_0962, MetaCyc_GHZ6_21_MONOMER, MetaCyc_GHZ6_22_MONOMER, F7308_0020, MetaCyc_GHZ6_20_MONOMER, F7308_1921, MetaCyc_GHZ6_1376_MONOMER, MetaCyc_GHZ6_1964_MONOMER, F7308_0370, MetaCyc_GHZ6_373_MONOMER, F7308_1123, F7308_1592, F7308_1753, MetaCyc_GHZ6_1152_MONOMER, MetaCyc_GHZ6_1626_MONOMER, F7308_1482, F7308_0424, F7308_1226, F7308_1871, MetaCyc_GHZ6_428_MONOMER, MetaCyc_GHZ6_608_MONOMER, MetaCyc_GHZ6_962_MONOMER, MetaCyc_GHZ6_1260_MONOMER, MetaCyc_GHZ6_1914_MONOMER, F7308_0268, MetaCyc_GHZ6_270_MONOMER, F7308_0267, MetaCyc_GHZ6_269_MONOMER, F7308_0117, MetaCyc_GHZ6_117_MONOMER, F7308_0706, MetaCyc_GHZ6_723_MONOMER, F7308_0504, MetaCyc_GHZ6_515_MONOMER, F7308_0166, F7308_0165, MetaCyc_GHZ6_167_MONOMER, MetaCyc_GHZ6_166_MONOMER, MetaCyc_GHZ6_984_MONOMER, F7308_1242, MetaCyc_GHZ6_1276_MONOMER, F7308_1202, F7308_1861, MetaCyc_GHZ6_1899_MONOMER, MetaCyc_GHZ6_267_MONOMER

Subsystem: Alanine, aspartate and glutamate metabolism